A KEGG organism pathway
Organism: Herpailurus yagouaroundi (jaguarundi) (Eukaryotes > Animals > Mammals > Carnivora) (part 4 of 15)
The steps and any description are KEGG's general ones. This genome's genes are matched to them by orthology.

## Reaction sequence 26 (genes listed for only part of it)
2) 4-Hydroxy-3-polyprenylbenzoate <=> 3,4-Dihydroxy-5-polyprenylbenzoate. 4-Hydroxy-3-polyprenylbenzoate + 2 Reduced [2Fe-2S] ferredoxin + Oxygen + 2 H+ <=> 3,4-Dihydroxy-5-polyprenylbenzoate + 2 Oxidized [2Fe-2S] ferredoxin + H2O (R08770, EC 1.14.15.45). Catalysed by 4-hydroxy-3-polyprenylbenzoate 5-hydroxylase / 2-methoxy-6-polyprenylphenol 4-hydroxylase: COQ6 (121032029).
3) 3,4-Dihydroxy-5-polyprenylbenzoate <=> 3-Methoxy-4-hydroxy-5-polyprenylbenzoate. 3,4-Dihydroxy-5-polyprenylbenzoate + S-Adenosyl-L-methionine <=> 3-Methoxy-4-hydroxy-5-polyprenylbenzoate + S-Adenosyl-L-homocysteine (R08771, EC 2.1.1.114). Catalysed by polyprenyldihydroxybenzoate methyltransferase / 3-demethylubiquinol 3-O-methyltransferase: COQ3 (121029819).
4) 3-Methoxy-4-hydroxy-5-polyprenylbenzoate <=> 2-Polyprenyl-6-methoxyphenol. 3-Methoxy-4-hydroxy-5-polyprenylbenzoate <=> 2-Polyprenyl-6-methoxyphenol + CO2 (R08772, EC 4.1.1.130). Catalysed by 4-hydroxy-3-methoxy-5-polyprenylbenzoate decarboxylase: COQ4 (121035059).
5) 2-Polyprenyl-6-methoxyphenol <=> 2-Methoxy-6-all-trans-polyprenyl-1,4-benzoquinol. 2-Polyprenyl-6-methoxyphenol + 2 Reduced [2Fe-2S] ferredoxin + Oxygen + 2 H+ <=> 2-Methoxy-6-all-trans-polyprenyl-1,4-benzoquinol + 2 Oxidized [2Fe-2S] ferredoxin + H2O (R13426, EC 1.14.15.46). Catalysed by 4-hydroxy-3-polyprenylbenzoate 5-hydroxylase / 2-methoxy-6-polyprenylphenol 4-hydroxylase: COQ6.
6) 2-Methoxy-6-all-trans-polyprenyl-1,4-benzoquinol <=> 5-Methoxy-2-methyl-3-(all-trans-polyprenyl)benzene-1,4-diol. S-Adenosyl-L-methionine + 2-Methoxy-6-all-trans-polyprenyl-1,4-benzoquinol <=> S-Adenosyl-L-homocysteine + 5-Methoxy-2-methyl-3-(all-trans-polyprenyl)benzene-1,4-diol (R09737, EC 2.1.1.201). Catalysed by 2-methoxy-6-polyprenyl-1,4-benzoquinol methylase: COQ5 (121010226).
7) 5-Methoxy-2-methyl-3-(all-trans-polyprenyl)benzene-1,4-diol => 2-Polyprenyl-3-methyl-6-methoxy-1,4-benzoquinone. Reaction R13456. No gene is listed for this step.
8) 2-Polyprenyl-3-methyl-6-methoxy-1,4-benzoquinone <=> 2-Polyprenyl-3-methyl-5-hydroxy-6-methoxy-1,4-benzoquinone. 2-Polyprenyl-3-methyl-6-methoxy-1,4-benzoquinone + NADH + Oxygen <=> 2-Polyprenyl-3-methyl-5-hydroxy-6-methoxy-1,4-benzoquinone + NAD+ + H2O (R13408, EC 1.14.13.253). Catalysed by 3-demethoxyubiquinone 3-hydroxylase (NADH): COQ7 (121019454).
9) 2-Polyprenyl-3-methyl-5-hydroxy-6-methoxy-1,4-benzoquinone <=> Ubiquinone. 2-Polyprenyl-3-methyl-5-hydroxy-6-methoxy-1,4-benzoquinone + S-Adenosyl-L-methionine <=> Ubiquinone + S-Adenosyl-L-homocysteine (R08781, EC 2.1.1.64). Catalysed by polyprenyldihydroxybenzoate methyltransferase / 3-demethylubiquinol 3-O-methyltransferase: COQ3.

## Reaction sequence 27
1) D-Glucose 1-phosphate <=> UDP-glucose. UTP + D-Glucose 1-phosphate <=> Diphosphate + UDP-glucose (R00289, EC 2.7.7.9). Catalysed by UTP--glucose-1-phosphate uridylyltransferase: UGP2 (121019110).
2) UDP-glucose <=> UDP-glucuronate. Reaction R00286 (UGDH), as in step 1 of reaction sequence 19.
3) UDP-glucuronate <=> beta-D-Glucuronoside. Reaction R01383 (121014397, UGT2A1, 121034806), as in step 2 of reaction sequence 19.
4) beta-D-Glucuronoside <=> D-Glucuronate. Reaction R01478 (GUSB, KL), as in step 3 of reaction sequence 19.
5) D-Glucuronate <=> L-Gulonate. Reaction R01481 (AKR1A1), as in step 4 of reaction sequence 19.
6) L-Gulonate <=> L-Gulono-1,4-lactone. L-Gulono-1,4-lactone + H2O <=> L-Gulonate (R02933, EC 3.1.1.17). Catalysed by gluconolactonase: RGN (121025954).
7) L-Gulono-1,4-lactone => Ascorbate. L-Gulono-1,4-lactone + Oxygen <=> L-xylo-Hexulonolactone + Hydrogen peroxide (R03184, EC 1.1.3.8). Catalysed by L-gulonolactone oxidase: 121022590. Then: Ascorbate <=> L-xylo-Hexulonolactone (R00647). Non-enzymatic. Alternatively: L-Gulono-1,4-lactone + Oxygen <=> Ascorbate + Hydrogen peroxide (R10053, EC 1.1.3.8). Catalysed by L-gulonolactone oxidase: 121022590.

## Reaction sequence 28
1) L-Tryptophan <=> L-Formylkynurenine. Reaction R00678 (TDO2, IDO1, IDO2), as in step 1 of reaction sequence 24.
2) L-Formylkynurenine <=> L-Kynurenine. Reaction R01959 (AFMID), as in step 2 of reaction sequence 24.
3) L-Kynurenine <=> 3-Hydroxy-L-kynurenine. Reaction R01960 (KMO), as in step 3 of reaction sequence 24.
4) 3-Hydroxy-L-kynurenine <=> 3-Hydroxyanthranilate. Reaction R02668 (KYNU), as in step 4 of reaction sequence 24.
5) 3-Hydroxyanthranilate <=> 2-Amino-3-carboxymuconate semialdehyde. Reaction R02665 (HAAO), as in step 5 of reaction sequence 24.
6) 2-Amino-3-carboxymuconate semialdehyde <=> 2-Aminomuconate semialdehyde. 2-Amino-3-carboxymuconate semialdehyde <=> 2-Aminomuconate semialdehyde + CO2 (R04323, EC 4.1.1.45). Catalysed by aminocarboxymuconate-semialdehyde decarboxylase: ACMSD (121030480).
7) 2-Aminomuconate semialdehyde <=> 2-Aminomuconate. 2-Aminomuconate semialdehyde + NAD+ + H2O <=> 2-Aminomuconate + H+ + NADH (R03889, EC 1.2.1.32). Catalysed by aminomuconate-semialdehyde dehydrogenase: ALDH8A1 (121013427).

## Reaction sequence 29
1) Acetyl-CoA <=> Acetoacetyl-CoA. Reaction R00238 (ACAT2, ACAT1, ACAA2, HADHB, ACAA1), as in step 28 of reaction sequence 2.
2) Acetoacetyl-CoA + Acetyl-CoA <=> (S)-3-Hydroxy-3-methylglutaryl-CoA. (S)-3-Hydroxy-3-methylglutaryl-CoA + CoA <=> Acetyl-CoA + H2O + Acetoacetyl-CoA (R01978, EC 2.3.3.10). Catalysed by hydroxymethylglutaryl-CoA synthase: HMGCS2 (121027799), HMGCS1 (121044317).
3) (S)-3-Hydroxy-3-methylglutaryl-CoA <=> (R)-Mevalonate. (R)-Mevalonate + CoA + 2 NADP+ <=> (S)-3-Hydroxy-3-methylglutaryl-CoA + 2 NADPH + 2 H+ (R02082, EC 1.1.1.34). Catalysed by hydroxymethylglutaryl-CoA reductase (NADPH): HMGCR (121014418).
4) (R)-Mevalonate <=> (R)-5-Phosphomevalonate. ATP + (R)-Mevalonate <=> ADP + (R)-5-Phosphomevalonate (R02245, EC 2.7.1.36). Catalysed by mevalonate kinase: MVK (121010183).
5) (R)-5-Phosphomevalonate <=> (R)-5-Diphosphomevalonate. ATP + (R)-5-Phosphomevalonate <=> ADP + (R)-5-Diphosphomevalonate (R03245, EC 2.7.4.2). Catalysed by phosphomevalonate kinase: PMVK (121015658).
6) (R)-5-Diphosphomevalonate <=> Isopentenyl diphosphate. ATP + (R)-5-Diphosphomevalonate <=> ADP + Orthophosphate + Isopentenyl diphosphate + CO2 (R01121, EC 4.1.1.33). Catalysed by diphosphomevalonate decarboxylase: MVD (121009920).
7) Isopentenyl diphosphate <=> Dimethylallyl diphosphate (R01123, EC 5.3.3.2). Catalysed by isopentenyl-diphosphate Delta-isomerase: IDI1 (121014904).

## Reaction sequence 30
1) Cholesterol <=> 20alpha-Hydroxycholesterol. Cholesterol + Oxygen + 2 H+ + 2 Reduced adrenal ferredoxin <=> 20alpha-Hydroxycholesterol + H2O + 2 Oxidized adrenal ferredoxin (R01454, EC 1.14.15.6). Catalysed by cholesterol monooxygenase (side-chain-cleaving): CYP11A1 (121041978).
2) 20alpha-Hydroxycholesterol <=> 20alpha,22beta-Dihydroxycholesterol. 20alpha-Hydroxycholesterol + Oxygen + 2 Reduced adrenal ferredoxin + 2 H+ <=> 20alpha,22beta-Dihydroxycholesterol + H2O + 2 Oxidized adrenal ferredoxin (R04854, EC 1.14.15.6). Catalysed by cholesterol monooxygenase (side-chain-cleaving): CYP11A1.
3) From the substrate of step 1: Cholesterol <=> 22(R)-Hydroxycholesterol. Cholesterol + Oxygen + 2 Reduced adrenal ferredoxin + 2 H+ <=> 22(R)-Hydroxycholesterol + H2O + 2 Oxidized adrenal ferredoxin (R02723, EC 1.14.15.6). Catalysed by cholesterol monooxygenase (side-chain-cleaving): CYP11A1.
4) 22(R)-Hydroxycholesterol <=> 20alpha,22beta-Dihydroxycholesterol. 22(R)-Hydroxycholesterol + Oxygen + 2 Reduced adrenal ferredoxin + 2 H+ <=> 20alpha,22beta-Dihydroxycholesterol + H2O + 2 Oxidized adrenal ferredoxin (R04855, EC 1.14.15.6). Catalysed by cholesterol monooxygenase (side-chain-cleaving): CYP11A1.
5) 20alpha,22beta-Dihydroxycholesterol <=> Pregnenolone. 20alpha,22beta-Dihydroxycholesterol + Oxygen + 2 Reduced adrenal ferredoxin + 2 H+ <=> 4-Methylpentanal + Pregnenolone + 2 H2O + 2 Oxidized adrenal ferredoxin (R03933, EC 1.14.15.6). Catalysed by cholesterol monooxygenase (side-chain-cleaving): CYP11A1.
6) Pregnenolone <=> Progesterone. Pregnenolone + NAD+ <=> Progesterone + NADH + H+ (R02216, EC 1.1.1.145, 5.3.3.1). Catalysed by 3beta-hydroxy-Delta5-steroid dehydrogenase / steroid Delta-isomerase: 121027796.

## Reaction sequence 31
1) Pregnenolone <=> 17alpha-Hydroxypregnenolone. Reaction R03783 (CYP17A1), as in step 1 of reaction sequence 25.
2) 17alpha-Hydroxypregnenolone <=> Dehydroepiandrosterone. 17alpha-Hydroxypregnenolone + [Reduced NADPH---hemoprotein reductase] + Oxygen <=> Dehydroepiandrosterone + Acetate + [Oxidized NADPH---hemoprotein reductase] + H2O (R08517, EC 1.14.14.32). Catalysed by steroid 17alpha-monooxygenase / 17alpha-hydroxyprogesterone deacetylase: CYP17A1.
3) Dehydroepiandrosterone <=> Androstenedione. Dehydroepiandrosterone + NAD+ <=> Androstenedione + NADH + H+ (R01837, EC 1.1.1.145, 5.3.3.1). Catalysed by 3beta-hydroxy-Delta5-steroid dehydrogenase / steroid Delta-isomerase: 121027796.
4) Androstenedione <=> 19-Hydroxyandrost-4-ene-3,17-dione. Androstenedione + [Reduced NADPH---hemoprotein reductase] + Oxygen <=> 19-Hydroxyandrost-4-ene-3,17-dione + [Oxidized NADPH---hemoprotein reductase] + H2O (R01840, EC 1.14.14.14). Catalysed by aromatase: CYP19A1 (121041697).
5) 19-Hydroxyandrost-4-ene-3,17-dione <=> 19-Oxoandrost-4-ene-3,17-dione. 19-Hydroxyandrost-4-ene-3,17-dione + [Reduced NADPH---hemoprotein reductase] + Oxygen <=> 19-Oxoandrost-4-ene-3,17-dione + [Oxidized NADPH---hemoprotein reductase] + 2 H2O (R04759, EC 1.14.14.14). Catalysed by aromatase: CYP19A1.
6) 19-Oxoandrost-4-ene-3,17-dione <=> Estrone. 19-Oxoandrost-4-ene-3,17-dione + Oxygen + [Reduced NADPH---hemoprotein reductase] <=> Estrone + Formate + [Oxidized NADPH---hemoprotein reductase] + H2O (R02351, EC 1.14.14.14). Catalysed by aromatase: CYP19A1.

## Reaction sequence 32
1) Uracil <=> 5,6-Dihydrouracil. 5,6-Dihydrouracil + NADP+ <=> Uracil + NADPH + H+ (R00978, EC 1.3.1.2). Catalysed by dihydropyrimidine dehydrogenase (NADP+): DPYD (121027529).
2) 5,6-Dihydrouracil <=> 3-Ureidopropionate. 5,6-Dihydrouracil + H2O <=> 3-Ureidopropionate (R02269, EC 3.5.2.2). Catalysed by dihydropyrimidinase: DPYS (121042835).
3) 3-Ureidopropionate <=> beta-Alanine. 3-Ureidopropionate + H2O <=> beta-Alanine + CO2 + Ammonia (R00905, EC 3.5.1.6). Catalysed by beta-ureidopropionase: UPB1 (121010152).
4) New starting compound: Thymine <=> (R)-5,6-Dihydrothymine. (R)-5,6-Dihydrothymine + NADP+ <=> Thymine + NADPH + H+ (R01415, EC 1.3.1.2). Catalysed by dihydropyrimidine dehydrogenase (NADP+): DPYD.
5) (R)-5,6-Dihydrothymine <=> (R)-3-Ureidoisobutyrate. (R)-5,6-Dihydrothymine + H2O <=> (R)-3-Ureidoisobutyrate (R03055, EC 3.5.2.2). Catalysed by dihydropyrimidinase: DPYS.
6) (R)-3-Ureidoisobutyrate <=> (R)-3-Amino-2-methylpropanoate. (R)-3-Ureidoisobutyrate + H2O <=> (R)-3-Amino-2-methylpropanoate + CO2 + Ammonia (R04666, EC 3.5.1.6). Catalysed by beta-ureidopropionase: UPB1.

## Reaction sequence 33
1) [Protein]-L-serine + UDP-N-acetyl-D-galactosamine <=> Tn antigen. UDP-N-acetyl-D-galactosamine + [Protein]-L-serine <=> UDP + Tn antigen (R05907, EC 2.4.1.41). Catalysed by polypeptide N-acetylgalactosaminyltransferase: GALNT17 (121017768), GALNT18 (121018212), GALNT9 (121022744), GALNT11 (121022950), GALNTL5 (121022951), GALNT2 (121023137), GALNT7 (121027228), GALNTL6 (121027240), GALNT13 (121030574), GALNT5 (121030583), GALNT3 (121030643), GALNT16 (121031970), GALNT1 (121033009), GALNT15 (121033632), GALNT12 (121035182), GALNT6 (121038563), GALNT4 (121040648), GALNT14 (121044309), GALNT10 (121045462).
2) Tn antigen <=> Thomsen-Friedenreich antigen. UDP-D-galactose + Tn antigen <=> UDP + Thomsen-Friedenreich antigen (R05908, EC 2.4.1.122). Catalysed by glycoprotein-N-acetylgalactosamine 3-beta-galactosyltransferase: C1GALT1 (121028699); C1GALT1-specific chaperone 1: C1GALT1C1L (121016220), C1GALT1C1 (121025451).
3) Thomsen-Friedenreich antigen <=> (Gal)1 (GalNAc)1 (GlcNAc)1 (Ser/Thr)1. UDP-N-acetyl-D-glucosamine + Thomsen-Friedenreich antigen <=> UDP + G00025 (R05912, EC 2.4.1.102). Catalysed by beta-1,3-galactosyl-O-glycosyl-glycoprotein beta-1,6-N-acetylglucosaminyltransferase: GCNT1 (121013610); N-acetylglucosaminyltransferase 3, mucin type: GCNT3 (121041783); beta-1,6-N-acetylglucosaminyltransferase 4: GCNT4 (121014442).
4) From the product of step 1: Tn antigen <=> (GalNAc)1 (GlcNAc)1 (Ser/Thr)1. UDP-N-acetyl-D-glucosamine + Tn antigen <=> UDP + G00028 (R05909, EC 2.4.1.147). Catalysed by acetylgalactosaminyl-O-glycosyl-glycoprotein beta-1,3-N-acetylglucosaminyltransferase: B3GNT6 (121039524).
5) (GalNAc)1 (GlcNAc)1 (Ser/Thr)1 <=> (GalNAc)1 (GlcNAc)2 (Ser/Thr)1. UDP-N-acetyl-D-glucosamine + G00028 <=> UDP + G00029 (R05915, EC 2.4.1.148). Catalysed by N-acetylglucosaminyltransferase 3, mucin type: GCNT3.
6) From the product of step 1: Tn antigen <=> (GalNAc)1 (GlcNAc)1 (Ser/Thr)1. UDP-N-acetyl-D-glucosamine + Tn antigen <=> UDP + G00031 (R05910, EC 2.4.1.102). Catalysed by beta-1,3-galactosyl-O-glycosyl-glycoprotein beta-1,6-N-acetylglucosaminyltransferase: GCNT1.

## Reaction sequence 34
1) L-Tyrosine <=> 3-(4-Hydroxyphenyl)pyruvate. L-Tyrosine + 2-Oxoglutarate <=> 3-(4-Hydroxyphenyl)pyruvate + L-Glutamate (R00734, EC 2.6.1.1, 2.6.1.5). Catalysed by tyrosine aminotransferase: TAT; aspartate aminotransferase, cytoplasmic: GOT1L1 (121019649), GOT1 (121037094); aspartate aminotransferase, mitochondrial: GOT2 (121045389). Alternatively: L-Tyrosine + H2O + Oxygen <=> 3-(4-Hydroxyphenyl)pyruvate + Ammonia + Hydrogen peroxide (R00729, EC 1.4.3.2). Catalysed by L-amino-acid oxidase: 121017594, IL4I1 (121018799).
2) 3-(4-Hydroxyphenyl)pyruvate <=> Homogentisate. 3-(4-Hydroxyphenyl)pyruvate + Oxygen <=> Homogentisate + CO2 (R02521, EC 1.13.11.27). Catalysed by 4-hydroxyphenylpyruvate dioxygenase: HPD (121010359).
3) Homogentisate <=> 4-Maleylacetoacetate. Homogentisate + Oxygen <=> 4-Maleylacetoacetate (R02519, EC 1.13.11.5). Catalysed by homogentisate 1,2-dioxygenase: HGD (121036295).
4) 4-Maleylacetoacetate <=> 4-Fumarylacetoacetate (R03181, EC 5.2.1.2). Catalysed by maleylacetoacetate isomerase: GSTZ1 (121032106).
5) 4-Fumarylacetoacetate <=> Acetoacetate + Fumarate. Acetoacetate + Fumarate <=> 4-Fumarylacetoacetate + H2O (R01364, EC 3.7.1.2). Catalysed by fumarylacetoacetase: FAH (121042212).

## Reaction sequence 35
1) GTP <=> Formamidopyrimidine nucleoside triphosphate. GTP + H2O <=> Formamidopyrimidine nucleoside triphosphate (R00428, EC 3.5.4.16). Catalysed by GTP cyclohydrolase IA: GCH1 (121031793).
2) Formamidopyrimidine nucleoside triphosphate <=> 2,5-Diaminopyrimidine nucleoside triphosphate. Formamidopyrimidine nucleoside triphosphate + H2O <=> 2,5-Diaminopyrimidine nucleoside triphosphate + Formate (R05046, EC 3.5.4.16). Catalysed by GTP cyclohydrolase IA: GCH1.
3) 2,5-Diaminopyrimidine nucleoside triphosphate <=> 2,5-Diamino-6-(5'-triphosphoryl-3',4'-trihydroxy-2'-oxopentyl)-amino-4-oxopyrimidine (R05048, EC 3.5.4.16). Catalysed by GTP cyclohydrolase IA: GCH1.
4) 2,5-Diamino-6-(5'-triphosphoryl-3',4'-trihydroxy-2'-oxopentyl)-amino-4-oxopyrimidine <=> 7,8-Dihydroneopterin 3'-triphosphate. 7,8-Dihydroneopterin 3'-triphosphate + H2O <=> 2,5-Diamino-6-(5'-triphosphoryl-3',4'-trihydroxy-2'-oxopentyl)-amino-4-oxopyrimidine (R04639, EC 3.5.4.16). Catalysed by GTP cyclohydrolase IA: GCH1.
5) 7,8-Dihydroneopterin 3'-triphosphate <=> 6-Pyruvoyltetrahydropterin. 7,8-Dihydroneopterin 3'-triphosphate <=> 6-Pyruvoyltetrahydropterin + Triphosphate (R04286, EC 4.2.3.12). Catalysed by 6-pyruvoyltetrahydropterin/6-carboxytetrahydropterin synthase: PTS (121035394).
6) 6-Pyruvoyltetrahydropterin <=> Tetrahydrobiopterin. Tetrahydrobiopterin + 2 NADP+ <=> 6-Pyruvoyltetrahydropterin + 2 NADPH + 2 H+ (R08208, EC 1.1.1.153). Catalysed by sepiapterin reductase: SPR (121019265).

## Reaction sequence 36
1) UDP <=> dUDP. Reaction R02018 (RRM1, RRM2B, RRM2), as in step 7 of reaction sequence 18.
2) dUDP <=> dUTP. Reaction R02331 (NME6, NME7, NME3, NME4, 121024112, NME1, AK9), as in step 8 of reaction sequence 18.
3) dUTP <=> dUMP. dUTP + H2O <=> dUMP + Diphosphate (R02100, EC 3.6.1.23). Catalysed by dUTP diphosphatase: 121024784, DUT (121041665).
4) dUMP <=> dTMP. dUMP + 5,10-Methylenetetrahydrofolate <=> Dihydrofolate + dTMP (R02101, EC 2.1.1.45). Catalysed by thymidylate synthase: TYMS (121033127).
5) dTMP <=> dTDP. ATP + dTMP <=> ADP + dTDP (R02094, EC 2.7.4.9). Catalysed by dTMP kinase: DTYMK (121014308).
6) dTDP <=> dTTP. ATP + dTDP <=> ADP + dTTP (R02093, EC 2.7.4.6). Catalysed by nucleoside-diphosphate kinase: NME6, NME7, NME3, NME4, 121024112, NME1; adenylate/nucleoside-diphosphate kinase: AK9.

## Reaction sequence 37
1) UDP-N-acetyl-alpha-D-glucosamine <=> N-Acetyl-D-mannosamine. UDP-N-acetyl-alpha-D-glucosamine + H2O <=> N-Acetyl-D-mannosamine + UDP (R00414, EC 3.2.1.183). Catalysed by bifunctional UDP-N-acetylglucosamine 2-epimerase / N-acetylmannosamine kinase: GNE (121034667).
2) N-Acetyl-D-mannosamine <=> N-Acetyl-D-mannosamine 6-phosphate. ATP + N-Acetyl-D-mannosamine <=> ADP + N-Acetyl-D-mannosamine 6-phosphate (R02705, EC 2.7.1.60). Catalysed by bifunctional UDP-N-acetylglucosamine 2-epimerase / N-acetylmannosamine kinase: GNE.
3) N-Acetyl-D-mannosamine 6-phosphate <=> N-Acetylneuraminate 9-phosphate. N-Acetylneuraminate 9-phosphate + Orthophosphate <=> N-Acetyl-D-mannosamine 6-phosphate + Phosphoenolpyruvate + H2O (R04435, EC 2.5.1.56, 2.5.1.57). Catalysed by sialic acid synthase: NANS (121034713).
4) N-Acetylneuraminate 9-phosphate <=> N-Acetylneuraminate. N-Acetylneuraminate 9-phosphate + H2O <=> N-Acetylneuraminate + Orthophosphate (R01805, EC 3.1.3.29). Catalysed by N-acylneuraminate-9-phosphatase: NANP (121012588).
5) N-Acetylneuraminate <=> CMP-N-acetylneuraminate. CTP + N-Acetylneuraminate <=> Diphosphate + CMP-N-acetylneuraminate (R01117, EC 2.7.7.43). Catalysed by N-acylneuraminate/3-deoxy-D-glycero-D-galacto-nononate cytidylyltransferase: CMAS (121038821).
6) CMP-N-acetylneuraminate <=> CMP-N-glycoloylneuraminate. CMP-N-acetylneuraminate + 2 Ferrocytochrome b5 + Oxygen + 2 H+ <=> CMP-N-glycoloylneuraminate + 2 Ferricytochrome b5 + H2O (R01115, EC 1.14.18.2). Catalysed by CMP-N-acetylneuraminate monooxygenase: 121020562.

## Reaction sequence 38
1) Pregnenolone <=> 17alpha-Hydroxypregnenolone. Reaction R03783 (CYP17A1), as in step 1 of reaction sequence 25.
2) 17alpha-Hydroxypregnenolone <=> Dehydroepiandrosterone. Reaction R08517 (CYP17A1), as in step 2 of reaction sequence 31.
3) Dehydroepiandrosterone <=> Androstenedione. Reaction R01837 (121027796), as in step 3 of reaction sequence 31.
4) Androstenedione <=> Testosterone. Testosterone + NAD+ <=> Androstenedione + NADH + H+ (R01836, EC 1.1.1.239, 1.1.1.51). Catalysed by aldo-keto reductase family 1 member C3: 121014878; 17beta-estradiol 17-dehydrogenase / 3alpha(17beta)-hydroxysteroid dehydrogenase (NAD+): HSD17B2 (121009854); 17beta-estradiol 17-dehydrogenase / all-trans-retinol dehydrogenase (NAD+) / 3alpha(17beta)-hydroxysteroid dehydrogenase (NAD+): HSD17B6; 17beta-estradiol 17-dehydrogenase / 3alpha(17beta)-hydroxysteroid dehydrogenase (NAD+) / 3-oxoacyl-[acyl-carrier protein] reductase alpha subunit: HSD17B8 (121029274). Alternatively: Testosterone + NADP+ <=> Androstenedione + NADPH + H+ (R01838, EC 1.1.1.51, 1.1.1.64). Catalysed by aldo-keto reductase family 1 member C3: 121014878; testosterone 17beta-dehydrogenase (NADP+): HSD17B3.
5) Testosterone <=> Dihydrotestosterone. Dihydrotestosterone + NADP+ <=> Testosterone + NADPH + H+ (R02497, EC 1.3.1.22). Catalysed by 3-oxo-5-alpha-steroid 4-dehydrogenase 1: SRD5A1; 3-oxo-5-alpha-steroid 4-dehydrogenase 2: SRD5A2 (121044312); 3-oxo-5-alpha-steroid 4-dehydrogenase 3 / polyprenol reductase: SRD5A3 (121035507).

## Reaction sequence 39
1) Progesterone <=> 17alpha-Hydroxyprogesterone. Progesterone + [Reduced NADPH---hemoprotein reductase] + Oxygen <=> 17alpha-Hydroxyprogesterone + [Oxidized NADPH---hemoprotein reductase] + H2O (R02211, EC 1.14.14.19). Catalysed by steroid 17alpha-monooxygenase / 17alpha-hydroxyprogesterone deacetylase: CYP17A1.
2) 17alpha-Hydroxyprogesterone <=> 11-Deoxycortisol. 17alpha-Hydroxyprogesterone + [Reduced NADPH---hemoprotein reductase] + Oxygen <=> 11-Deoxycortisol + [Oxidized NADPH---hemoprotein reductase] + H2O (R03326, EC 1.14.14.16). Catalysed by steroid 21-monooxygenase: CYP21A2 (121022330).
3) 11-Deoxycortisol <=> Cortisol. 11-Deoxycortisol + 2 Reduced ferredoxin + Oxygen + 2 H+ <=> Cortisol + 2 Oxidized ferredoxin + H2O (R02843, EC 1.14.15.4). Catalysed by steroid 11beta-monooxygenase: 121024468, CYP11B2 (121043245).
4) Cortisol <=> Cortisone. Cortisol + NAD+ <=> Cortisone + NADH + H+ (R02834, EC 1.1.1.-). Catalysed by corticosteroid 11-beta-dehydrogenase isozyme 2: HSD11B2 (121045453). Alternatively: Cortisol + NADP+ <=> Cortisone + NADPH + H+ (R02836, EC 1.1.1.146). Catalysed by corticosteroid 11-beta-dehydrogenase isozyme 1: HSD11B1 (121011723), HSD11B1L (121021338).

## Reaction sequence 40
1) Ammonia <=> Carbamoyl phosphate. 2 ATP + Ammonia + CO2 + H2O <=> 2 ADP + Orthophosphate + Carbamoyl phosphate (R00149, EC 6.3.4.16). Catalysed by carbamoyl-phosphate synthase (ammonia): CPS1 (121031013).
2) Carbamoyl phosphate + L-Ornithine <=> L-Citrulline. Carbamoyl phosphate + L-Ornithine <=> Orthophosphate + L-Citrulline (R01398, EC 2.1.3.3). Catalysed by ornithine carbamoyltransferase: OTC (121026066).
3) L-Citrulline + L-Aspartate <=> N-(L-Arginino)succinate. ATP + L-Citrulline + L-Aspartate <=> AMP + Diphosphate + N-(L-Arginino)succinate (R01954, EC 6.3.4.5). Catalysed by argininosuccinate synthase: ASS1 (121035111).
4) N-(L-Arginino)succinate <=> L-Arginine + Fumarate. N-(L-Arginino)succinate <=> Fumarate + L-Arginine (R01086, EC 4.3.2.1). Catalysed by argininosuccinate lyase: ASL (121017787).
5) L-Arginine <=> L-Ornithine + Urea. L-Arginine + H2O <=> L-Ornithine + Urea (R00551, EC 3.5.3.1). Catalysed by arginase: ARG1 (121013464), ARG2 (121031947).

## Reaction sequence 41
1) IMP <=> Xanthosine 5'-phosphate. IMP + NAD+ + H2O <=> Xanthosine 5'-phosphate + NADH + H+ (R01130, EC 1.1.1.205). Catalysed by IMP dehydrogenase: IMPDH2 (121011178), IMPDH1 (121028376).
2) Xanthosine 5'-phosphate <=> GMP. ATP + Xanthosine 5'-phosphate + Ammonia <=> AMP + Diphosphate + GMP (R01230, EC 6.3.5.2). Catalysed by GMP synthase (glutamine-hydrolysing): GMPS (121033883). Alternatively: ATP + Xanthosine 5'-phosphate + L-Glutamine + H2O <=> AMP + Diphosphate + GMP + L-Glutamate (R01231, EC 6.3.5.2). Catalysed by GMP synthase (glutamine-hydrolysing): GMPS.
3) GMP <=> GDP. ATP + GMP <=> ADP + GDP (R00332, EC 2.7.4.8). Catalysed by guanylate kinase: GUK1 (121016687).
4) GDP <=> GTP. ATP + GDP <=> ADP + GTP (R00330, EC 2.7.4.6). Catalysed by nucleoside-diphosphate kinase: NME6, NME7, NME3, NME4, 121024112, NME1; adenylate/nucleoside-diphosphate kinase: AK9.

## Reaction sequence 42
1) UMP <=> UDP. ATP + UMP <=> ADP + UDP (R00158, EC 2.7.4.14). Catalysed by UMP-CMP kinase: CMPK1 (121027079); UMP-CMP kinase 2, mitochondrial: CMPK2 (121044608).
2) UDP <=> UTP. ATP + UDP <=> ADP + UTP (R00156, EC 2.7.4.6). Catalysed by nucleoside-diphosphate kinase: NME6, NME7, NME3, NME4, 121024112, NME1; adenylate/nucleoside-diphosphate kinase: AK9.
3) UTP <=> CTP. ATP + UTP + Ammonia <=> ADP + Orthophosphate + CTP (R00571, EC 6.3.4.2). Catalysed by CTP synthase: CTPS2 (121025666), CTPS1 (121026937). Alternatively: ATP + UTP + L-Glutamine + H2O <=> ADP + Orthophosphate + CTP + L-Glutamate (R00573, EC 6.3.4.2). Catalysed by CTP synthase: CTPS2, CTPS1.
4) CTP <=> CDP. ATP + CDP <=> ADP + CTP (R00570, EC 2.7.4.6). Catalysed by nucleoside-diphosphate kinase: NME6, NME7, NME3, NME4, 121024112, NME1; adenylate/nucleoside-diphosphate kinase: AK9.

## Reaction sequence 43
1) Tetrahydrofolate <=> 5,10-Methylenetetrahydrofolate. 5,10-Methylenetetrahydrofolate + Glycine + H2O <=> Tetrahydrofolate + L-Serine (R00945, EC 2.1.2.1). Catalysed by glycine hydroxymethyltransferase: SHMT1 (121015818), SHMT2 (121040887).
2) 5,10-Methylenetetrahydrofolate <=> 5,10-Methenyltetrahydrofolate. 5,10-Methylenetetrahydrofolate + NADP+ <=> 5,10-Methenyltetrahydrofolate + NADPH (R01220, EC 1.5.1.5). Catalysed by methylenetetrahydrofolate dehydrogenase (NADP+) / methenyltetrahydrofolate cyclohydrolase / formyltetrahydrofolate synthetase: MTHFD1 (121031892). Alternatively: 5,10-Methylenetetrahydrofolate + NAD+ <=> 5,10-Methenyltetrahydrofolate + NADH (R01218, EC 1.5.1.15). Catalysed by methylenetetrahydrofolate dehydrogenase(NAD+) / 5,10-methenyltetrahydrofolate cyclohydrolase: MTHFD2 (121019233), MTHFD2L (121034386).
3) 5,10-Methenyltetrahydrofolate <=> 10-Formyltetrahydrofolate. 5,10-Methenyltetrahydrofolate + H2O <=> 10-Formyltetrahydrofolate + H+ (R01655, EC 3.5.4.9). Catalysed by methylenetetrahydrofolate dehydrogenase (NADP+) / methenyltetrahydrofolate cyclohydrolase / formyltetrahydrofolate synthetase: MTHFD1; methylenetetrahydrofolate dehydrogenase(NAD+) / 5,10-methenyltetrahydrofolate cyclohydrolase: MTHFD2, MTHFD2L.
4) 10-Formyltetrahydrofolate <=> Tetrahydrofolate. Tetrahydrofolate + Formate + ATP <=> ADP + Orthophosphate + 10-Formyltetrahydrofolate (R00943, EC 6.3.4.3). Catalysed by methylenetetrahydrofolate dehydrogenase (NADP+) / methenyltetrahydrofolate cyclohydrolase / formyltetrahydrofolate synthetase: MTHFD1; monofunctional C1-tetrahydrofolate synthase, mitochondrial: MTHFD1L (121013315).

## Reaction sequence 44
1) L-Tyrosine <=> 3,4-Dihydroxy-L-phenylalanine. L-Tyrosine + Oxygen <=> 3,4-Dihydroxy-L-phenylalanine + H2O (R00731, EC 1.14.18.1). Catalysed by tyrosinase: TYR (121039397). Alternatively: Tetrahydrobiopterin + L-Tyrosine + Oxygen <=> 3,4-Dihydroxy-L-phenylalanine + Dihydrobiopterin + H2O (R01815, EC 1.14.16.2). Catalysed by tyrosine 3-monooxygenase: TH (121023849).
2) 3,4-Dihydroxy-L-phenylalanine <=> Dopamine. 3,4-Dihydroxy-L-phenylalanine <=> Dopamine + CO2 (R02080, EC 4.1.1.28). Catalysed by aromatic-L-amino-acid/L-tryptophan decarboxylase: DDC (121017001).
3) Dopamine <=> L-Noradrenaline. Dopamine + 2 Ascorbate + Oxygen <=> L-Noradrenaline + 2 Monodehydroascorbate + H2O (R02535, EC 1.14.17.1). Catalysed by dopamine beta-monooxygenase: DBH (121021226).
4) L-Noradrenaline <=> L-Adrenaline. S-Adenosyl-L-methionine + L-Noradrenaline <=> S-Adenosyl-L-homocysteine + L-Adrenaline (R02533, EC 2.1.1.28). Catalysed by phenylethanolamine N-methyltransferase: PNMT (121044912).

## Reaction sequence 45
1) Pantothenate <=> D-4'-Phosphopantothenate. ATP + Pantothenate <=> ADP + D-4'-Phosphopantothenate (R03018, EC 2.7.1.33). Catalysed by type II pantothenate kinase: PANK3 (121010630), PANK2 (121012063), PANK1 (121036977).
2) D-4'-Phosphopantothenate <=> (R)-4'-Phosphopantothenoyl-L-cysteine. ATP + D-4'-Phosphopantothenate + L-Cysteine <=> AMP + Diphosphate + (R)-4'-Phosphopantothenoyl-L-cysteine (R04230, EC 6.3.2.51). Catalysed by phosphopantothenate---cysteine ligase (ATP): PPCS (121026954).
3) (R)-4'-Phosphopantothenoyl-L-cysteine <=> Pantetheine 4'-phosphate. (R)-4'-Phosphopantothenoyl-L-cysteine <=> Pantetheine 4'-phosphate + CO2 (R03269, EC 4.1.1.36). Catalysed by phosphopantothenoylcysteine decarboxylase: PPCDC (121042006).
4) Pantetheine 4'-phosphate <=> Dephospho-CoA. ATP + Pantetheine 4'-phosphate <=> Diphosphate + Dephospho-CoA (R03035, EC 2.7.7.3). Catalysed by phosphopantetheine adenylyltransferase / dephospho-CoA kinase: COASY (121045030).

This pathway is Metabolic pathways - Herpailurus yagouaroundi (jaguarundi).
KEGG pathway pyu01100
